2-Oxocarboxylic acid metabolism - Brevipalpus obovatus
KEGG pathway bobo01210
Organism: Brevipalpus obovatus (Eukaryotes > Animals > other Arthropods > Chelicerates)
Derived from the reference map by orthology, which does not show that the pathway is active here.
Only part of this genome's gene assignments is listed here.
Class: Pathway map

[Reactions]
* Citrate => cis-Aconitate. Citrate <=> cis-Aconitate + H2O (R01325, EC 4.2.1.3). Catalysed by aconitate hydratase: mAcon1 (141855706), 141858226.
* cis-Aconitate => Isocitrate. Isocitrate <=> cis-Aconitate + H2O (R01900, EC 4.2.1.3). Catalysed by aconitate hydratase: mAcon1, 141858226.
* Citrate <=> Isocitrate (R01324, EC 4.2.1.3). Catalysed by aconitate hydratase: mAcon1, 141858226.
* 2-Oxoglutarate => Succinyl-CoA. 2-Oxoglutarate + CoA + NAD+ <=> Succinyl-CoA + CO2 + NADH + H+ (R08549, EC 1.2.1.105). Catalysed by dihydrolipoyl dehydrogenase: 141849759.
* 2-Oxoadipate => Glutaryl-CoA. 2-Oxoadipate + CoA + NAD+ <=> Glutaryl-CoA + CO2 + NADH + H+ (R01933, EC 1.2.1.-). Catalysed by dihydrolipoyl dehydrogenase: 141849759.
* Pyruvate => Acetyl-CoA. Pyruvate + CoA + NAD+ <=> Acetyl-CoA + CO2 + NADH + H+ (R00209, EC 1.2.1.104). Catalysed by dihydrolipoyl dehydrogenase: 141849759.
* 3-Methyl-2-oxobutanoic acid => 2-Methylpropanoyl-CoA. 3-Methyl-2-oxobutanoic acid + CoA + NAD+ <=> 2-Methylpropanoyl-CoA + CO2 + NADH + H+ (R01210, EC 1.2.1.25). Catalysed by dihydrolipoyl dehydrogenase: 141849759.
* (S)-3-Methyl-2-oxopentanoic acid => (S)-2-Methylbutanoyl-CoA. (S)-3-Methyl-2-oxopentanoic acid + CoA + NAD+ <=> (S)-2-Methylbutanoyl-CoA + CO2 + NADH + H+ (R03171, EC 1.2.1.25). Catalysed by dihydrolipoyl dehydrogenase: 141849759.
* 4-Methyl-2-oxopentanoate => 3-Methylbutanoyl-CoA. 4-Methyl-2-oxopentanoate + CoA + NAD+ <=> 3-Methylbutanoyl-CoA + CO2 + NADH + H+ (R01651, EC 1.2.1.25). Catalysed by dihydrolipoyl dehydrogenase: 141849759.
